blankName (saracardoso/Metabolic_Models): Glycosphingolipid metabolism
Organism: Homo sapiens
21 reactions and 78 genes.

- glucosylceramide pool + H2O => ceramide pool + glucose in the lysosome. MAR00787 (EC 3.2.1.45), encoded by GBA1 or SAPCD1. Closed in the default model.
- dehydroepiandrosterone sulfate + H2O => dehydroepiandrosterone + H+ + sulfate in the cytosol. MAR00794 (EC 3.1.6.2), encoded by STS.
- H2O + SM pool => ceramide pool + H+ + phosphocholine in the lysosome. MAR00797 (EC 3.1.4.12), encoded by SMPD3 or SMPD2 or SMPD4 or SMPD1 or ENPP7. Closed in the default model.
- globoside + H2O => globotriaosylceramide + N-acetylgalactosamine in the lysosome. MAR00808 (EC 3.2.1.52), encoded by HEXB or HEXD or HEXA.
- globotriaosylceramide + H2O => galactose + LacCer pool in the lysosome. MAR00804 (EC 3.2.1.52), encoded by HEXB or HEXD or HEXA.
- GM1 + H2O => galactose + GM2 in the lysosome. MAR00832 (EC 3.2.1.23), encoded by LCT and GLB1L and GLB1 and TMPPE. Closed in the default model.
- GM2 + GM2A => GM2A-GM2 in the lysosome. MAR00835, encoded by GM2A.
- GM2A-GM2 + H2O => GM2A + GM3 + N-acetylgalactosamine in the lysosome. MAR00836 (EC 3.2.1.52), encoded by HEXB or HEXD or HEXA.
- GM3 + H2O => LacCer pool + N-acetylneuraminate in the lysosome. MAR00826 (EC 3.2.1.18), encoded by NEU2 or NEU3 or NEU4 or NEU1.
- H2O + psychosine => galactose + sphingosine in the lysosome. MAR00914 (EC 3.2.1.46), encoded by GALC. PMID 8281145.
- ceramide pool + UDP-galactose => D-galactosyl-N-acylsphingosine + H+ + UDP in the cytosol. MAR00919 (EC 2.4.1.45), encoded by UGT8. PMID 9125199, 423891, 423891, 423891, 9125199, 9125199.
- D-galactosyl-N-acylsphingosine + UDP-galactose => digalactosylceramide + H+ + UDP in the cytosol. MAR00924 (EC 2.4.1.-), encoded by GLT8D1 or B4GALT7 or PIGV or PIGB or POMGNT1 or B4GALT1 or UGGT2 or GALNTL5 or GALNT7 or B4GALT2 or A4GNT or B4GALT6 or PIGZ or GLT8D2 or B4GALT4 or GCNT7 or STT3A or UGGT1 or B4GALNT3 or PIGM or OGT or GBGT1 or B3GNT7 or B4GALT5 or B4GALT3 or B3GALT2 or B3GALNT2 or POGLUT1 or STT3B or B4GALNT2 or MGAT5B or B3GNT2 or B3GALT1 or FUT9 or POFUT3 or QTGAL or B3GNT4 or B3GNT5 or B3GNT8 or B3GNT3 or FUT7 or B4GALNT4 or B3GALT5 or B3GLCT or ALG1L1P or FUT4 or POFUT4 or B3GNT6 or GLT6D1 or MGAT4D or B3GNT9 or ALG1L2. PMID 7930586, 7930586, 7930586. Closed in the default model.
- ceramide pool + UDP-galactose => D-galactosyl-N-acylsphingosine + H+ + UDP in the Golgi apparatus. MAR00920 (EC 2.4.1.45), encoded by UGT8. PMID 9125199, 423891, 423891, 423891, 9125199, 9125199. Closed in the default model.
- D-galactosyl-N-acylsphingosine + UDP-galactose => digalactosylceramide + H+ + UDP in the Golgi apparatus. MAR00925 (EC 2.4.1.-), encoded by GLT8D1 or B4GALT7 or PIGV or PIGB or POMGNT1 or B4GALT1 or UGGT2 or GALNTL5 or GALNT7 or B4GALT2 or A4GNT or B4GALT6 or PIGZ or GLT8D2 or B4GALT4 or GCNT7 or STT3A or UGGT1 or B4GALNT3 or PIGM or OGT or GBGT1 or B3GNT7 or B4GALT5 or B4GALT3 or B3GALT2 or B3GALNT2 or POGLUT1 or STT3B or B4GALNT2 or MGAT5B or B3GNT2 or B3GALT1 or FUT9 or POFUT3 or QTGAL or B3GNT4 or B3GNT5 or B3GNT8 or B3GNT3 or FUT7 or B4GALNT4 or B3GALT5 or B3GLCT or ALG1L1P or FUT4 or POFUT4 or B3GNT6 or GLT6D1 or MGAT4D or B3GNT9 or ALG1L2. PMID 7930586, 7930586, 7930586. Closed in the default model.
- ceramide pool + UDP-galactose => D-galactosyl-N-acylsphingosine + H+ + UDP in the endoplasmic reticulum. MAR00921 (EC 2.4.1.45), encoded by UGT8. PMID 9125199, 423891, 423891, 423891, 9125199, 9125199. Closed in the default model.
- glucosylceramide pool + UDP-galactose => H+ + LacCer pool + UDP in the cytosol. MAR00926 (EC 2.4.1.-), encoded by GLT8D1 or B4GALT7 or PIGV or PIGB or POMGNT1 or B4GALT1 or UGGT2 or GALNTL5 or GALNT7 or B4GALT2 or A4GNT or B4GALT6 or PIGZ or GLT8D2 or B4GALT4 or GCNT7 or STT3A or UGGT1 or B4GALNT3 or PIGM or OGT or GBGT1 or B3GNT7 or B4GALT5 or B4GALT3 or B3GALT2 or B3GALNT2 or POGLUT1 or STT3B or B4GALNT2 or MGAT5B or B3GNT2 or B3GALT1 or FUT9 or POFUT3 or QTGAL or B3GNT4 or B3GNT5 or B3GNT8 or B3GNT3 or FUT7 or B4GALNT4 or B3GALT5 or B3GLCT or ALG1L1P or FUT4 or POFUT4 or B3GNT6 or GLT6D1 or MGAT4D or B3GNT9 or ALG1L2. PMID 11172001, 11172001, 11172001. Closed in the default model.
- UDP-galactose + ceramide pool => H+ + UDP + D-galactosyl-N-acylsphingosine in the extracellular. N-Acylsphingosine Galactosyltransferase (EC 2.4.1.47), no gene assigned. PMID 423891, 9125199. Closed in the default model.
- UDP-galactose + ceramide pool => H+ + UDP + D-galactosyl-N-acylsphingosine in the nucleus. N-Acylsphingosine Galactosyltransferase (EC 2.4.1.47), no gene assigned. PMID 423891, 9125199. Closed in the default model.
- H2O + sulfatide => D-galactosyl-N-acylsphingosine + H+ + sulfate in the lysosome. MAR00790 (EC 3.1.6.8), encoded by ARSD or ARSA or ARSL. Closed in the default model.
- D-galactosyl-N-acylsphingosine + PAPS => H+ + PAP + sulfatide in the lysosome. MAR00792 (EC 2.8.2.11), encoded by GAL3ST1. Closed in the default model.
- D-galactosyl-N-acylsphingosine + H2O => ceramide pool + glucose in the lysosome. MAR00793 (EC 3.2.1.46), encoded by GALC.

Genes: GBA1, SAPCD1, ARSD, ARSA, ARSL, GAL3ST1, GALC, STS, SMPD3, SMPD2, SMPD4, SMPD1, ENPP7, HEXB, HEXD, HEXA, NEU2, NEU3, NEU4, NEU1, LCT, GLB1L, GLB1, TMPPE, GM2A, UGT8, GLT8D1, B4GALT7, PIGV, PIGB, POMGNT1, B4GALT1, UGGT2, GALNTL5, GALNT7, B4GALT2, A4GNT, B4GALT6, PIGZ, GLT8D2, B4GALT4, GCNT7, STT3A, UGGT1, B4GALNT3, PIGM, OGT, GBGT1, B3GNT7, B4GALT5, B4GALT3, B3GALT2, B3GALNT2, POGLUT1, STT3B, B4GALNT2, MGAT5B, B3GNT2, B3GALT1, FUT9, POFUT3, QTGAL, B3GNT4, B3GNT5, B3GNT8, B3GNT3, FUT7, B4GALNT4, B3GALT5, B3GLCT, ALG1L1P, FUT4, POFUT4, B3GNT6, GLT6D1, MGAT4D, B3GNT9, ALG1L2